output_orthofinder_from_IAI1 (PaulineGHG/aucomana): CMP-8-amino-3,8-dideoxy-D-manno-octulosonate biosynthesis
Organism: an organism or community that the file does not name
3 reactions and 4 genes.

- aldehydo-D-arabinose 5-phosphate <-> D-ribulose 5-phosphate in the cytosol. D-arabinose 5-phosphate isomerase, encoded by UTI89_C3633.
- D-arabinofuranose 5-phosphate + phosphoenolpyruvate + H2O -> 3-deoxy-D-manno-octulosonate 8-phosphate + phosphate in the cytosol. multifunctional 2-keto-3-deoxygluconate 6-phosphate aldolase and 2-keto-4-hydroxyglutarate aldolase and oxaloacetate decarboxylase, encoded by (UTI89_C1409) or (UTI89_C2053).
- 3-deoxy-D-manno-octulosonate 8-phosphate + H2O -> 3-deoxy-α-D-manno-2-octulosonate + phosphate in the cytosol. 3-deoxy-D-manno-octulosonate 8-phosphate phosphatase, encoded by UTI89_C3634.